Generic genome-scale metabolic model of Homo sapiens (WalhoutLab/eFPA): Transport reactions (part 6 of 19)
Organism: Homo sapiens
4208 reactions and 606 genes.

reaction | equation | compartment | EC | gene rule | PMID
HMR_5974 | citrulline [extracellular] + serine [cytosol] => citrulline [cytosol] + serine [extracellular] | several | - | SLC7A9 and SLC7A6 and SLC3A1 | 14770309, 14770310
HMR_5846 | citrulline [cytosol] + Na+ [extracellular] + serine [extracellular] => citrulline [extracellular] + Na+ [cytosol] + serine [cytosol] | several | - | SLC7A6 | 14770309, 14770310
HMR_5975 | citrulline [extracellular] + methionine [cytosol] => citrulline [cytosol] + methionine [extracellular] | several | - | SLC7A9 and SLC7A6 and SLC3A1 | 14770309, 14770310
HMR_5851 | citrulline [cytosol] + methionine [extracellular] + Na+ [extracellular] => citrulline [extracellular] + methionine [cytosol] + Na+ [cytosol] | several | - | SLC7A6 | 14770309, 14770310
HMR_5976 | citrulline [extracellular] + tryptophan [cytosol] => citrulline [cytosol] + tryptophan [extracellular] | several | - | SLC7A9 and SLC7A6 and SLC3A1 | 14770309, 14770310
HMR_5856 | citrulline [cytosol] + Na+ [extracellular] + tryptophan [extracellular] => citrulline [extracellular] + Na+ [cytosol] + tryptophan [cytosol] | several | - | SLC7A6 | 14770309, 14770310
HMR_5977 | citrulline [extracellular] + phenylalanine [cytosol] => citrulline [cytosol] + phenylalanine [extracellular] | several | - | SLC7A9 and SLC7A6 and SLC3A1 | 14770309, 14770310
HMR_5861 | citrulline [cytosol] + Na+ [extracellular] + phenylalanine [extracellular] => citrulline [extracellular] + Na+ [cytosol] + phenylalanine [cytosol] | several | - | SLC7A6 | 14770309, 14770310
HMR_5978 | citrulline [extracellular] + tyrosine [cytosol] => citrulline [cytosol] + tyrosine [extracellular] | several | - | SLC7A9 and SLC7A6 and SLC3A1 | 14770309, 14770310
HMR_5866 | citrulline [cytosol] + Na+ [extracellular] + tyrosine [extracellular] => citrulline [extracellular] + Na+ [cytosol] + tyrosine [cytosol] | several | - | SLC7A6 | 14770309, 14770310
HMR_5979 | citrulline [extracellular] + cysteine [cytosol] => citrulline [cytosol] + cysteine [extracellular] | several | - | SLC7A9 and SLC7A6 and SLC3A1 | 14770309, 14770310
HMR_5871 | citrulline [cytosol] + cysteine [extracellular] + Na+ [extracellular] => citrulline [extracellular] + cysteine [cytosol] + Na+ [cytosol] | several | - | SLC7A6 | 14770309, 14770310
HMR_5980 | citrulline [extracellular] + leucine [cytosol] => citrulline [cytosol] + leucine [extracellular] | several | - | SLC7A9 and SLC7A6 and SLC3A1 | 14770309, 14770310
HMR_5876 | citrulline [cytosol] + leucine [extracellular] + Na+ [extracellular] => citrulline [extracellular] + leucine [cytosol] + Na+ [cytosol] | several | - | SLC7A6 | 14770309, 14770310
HMR_5981 | citrulline [extracellular] + proline [cytosol] => citrulline [cytosol] + proline [extracellular] | several | - | SLC7A9 and SLC7A6 and SLC3A1 | 14770309, 14770310
HMR_5881 | citrulline [cytosol] + Na+ [extracellular] + proline [extracellular] => citrulline [extracellular] + Na+ [cytosol] + proline [cytosol] | several | - | SLC7A6 | 14770309, 14770310
HMR_5983 | citrulline [extracellular] + valine [cytosol] => citrulline [cytosol] + valine [extracellular] | several | - | SLC7A9 and SLC7A6 and SLC3A1 | 14770309, 14770310
HMR_5891 | citrulline [cytosol] + Na+ [extracellular] + valine [extracellular] => citrulline [extracellular] + Na+ [cytosol] + valine [cytosol] | several | - | SLC7A6 | 14770309, 14770310
HMR_5984 | citrulline [extracellular] + threonine [cytosol] => citrulline [cytosol] + threonine [extracellular] | several | - | SLC7A9 and SLC7A6 and SLC3A1 | 14770309, 14770310
HMR_5896 | citrulline [cytosol] + Na+ [extracellular] + threonine [extracellular] => citrulline [extracellular] + Na+ [cytosol] + threonine [cytosol] | several | - | SLC7A6 | 14770309, 14770310
HMR_5985 | citrulline [extracellular] + homoserine [cytosol] => citrulline [cytosol] + homoserine [extracellular] | several | - | SLC7A9 and SLC7A6 and SLC3A1 | 14770309, 14770310
HMR_5901 | citrulline [cytosol] + homoserine [extracellular] + Na+ [extracellular] => citrulline [extracellular] + homoserine [cytosol] + Na+ [cytosol] | several | - | SLC7A6 | 14770309, 14770310
HMR_5986 | citrulline [extracellular] + isoleucine [cytosol] => citrulline [cytosol] + isoleucine [extracellular] | several | - | SLC7A9 and SLC7A6 and SLC3A1 | 14770309, 14770310
HMR_5906 | citrulline [cytosol] + isoleucine [extracellular] + Na+ [extracellular] => citrulline [extracellular] + isoleucine [cytosol] + Na+ [cytosol] | several | - | SLC7A6 | 14770309, 14770310
Amino Acid-Polyamine-Organocation (Apc) Tcdb:2.A.3.8.15 | citrulline [cytosol] + ornithine [extracellular] <=> citrulline [extracellular] + ornithine [cytosol] | several | - | SLC7A9 | 14770309, 14770310
HMR_5579 | lysine [cytosol] + ornithine [extracellular] <=> lysine [extracellular] + ornithine [cytosol] | several | - | SLC7A6 or SLC7A5 | 14770309, 14770310
HMR_5071 | lysine [extracellular] => lysine [cytosol] | several | - | SLC7A2 or SLC38A4 or SLC7A1 or SLC7A3 | 17466261, 7718542, 10049700, 10072483, 10391915, 10574970, 11004451, 11311135, 11389679, 11557028, 11564694, 11742812, 11827462, 12117417, 12824232, 14574404, 14770310, 7690540, 9751058, 9759917, 12883891, 16288981, 1904693, 4424190, 6432599, 9868191, 15465786, 16082501
HMR_5580 | histidine [cytosol] + lysine [extracellular] <=> histidine [extracellular] + lysine [cytosol] | several | - | SLC7A6 or SLC7A5 | 14770309, 14770310
HMR_5070 | histidine [cytosol] <=> histidine [extracellular] | several | - | (SLC7A8 and SLC3A2) or SLC7A2 or SLC7A5 or SLC36A1 or SLC7A1 or SLC43A1 or SLC7A7 or SLC7A3 or SLC43A2 | 14770310, 11004451, 15465786, 16082501, 17466261, 7718542, 10049700, 10072483, 10391915, 10574970, 11311135, 11389679, 11557028, 11564694, 11742812, 11827462, 12117417, 12824232, 14574404, 7690540, 9751058, 9759917, 12883891, 16288981, 1904693, 4424190, 6432599, 9868191
HMR_5333 | histidine [extracellular] + Na+ [extracellular] => histidine [cytosol] + Na+ [cytosol] | several | - | SLC38A2 or SLC38A4 or SLC6A14 | 10823827, 12845534
HMR_5585 | histidine [cytosol] + ornithine [extracellular] <=> histidine [extracellular] + ornithine [cytosol] | several | - | SLC7A6 or SLC7A5 | 14770309, 14770310
HMR_5335 | H+ [cytosol] + histidine [extracellular] + 2 Na+ [extracellular] => H+ [extracellular] + histidine [cytosol] + 2 Na+ [cytosol] | several | - | SLC38A3 | -
HMR_5830 | glycine [extracellular] + histidine [cytosol] + Na+ [extracellular] => glycine [cytosol] + histidine [extracellular] + Na+ [cytosol] | several | - | SLC7A6 | 14770309, 14770310
HMR_5460 | glycine [cytosol] + serine [extracellular] <=> glycine [extracellular] + serine [cytosol] | several | - | SLC7A5 or SLC7A10 or SLC3A2 | 14770309, 14770310
HMR_5320 | glycine [extracellular] + Na+ [extracellular] => glycine [cytosol] + Na+ [cytosol] | several | - | SLC38A1 or SLC38A2 or SLC38A4 or SLC6A19 or SLC6A14 | 12845534, 10823827, 11452978, 15632147
HMR_5462 | glycine [cytosol] + tryptophan [extracellular] <=> glycine [extracellular] + tryptophan [cytosol] | several | - | SLC7A5 | 14770309, 14770310
HMR_5463 | glycine [cytosol] + phenylalanine [extracellular] <=> glycine [extracellular] + phenylalanine [cytosol] | several | - | SLC7A5 | 14770309, 14770310
HMR_5464 | glycine [cytosol] + tyrosine [extracellular] <=> glycine [extracellular] + tyrosine [cytosol] | several | - | SLC7A5 | 14770309, 14770310
HMR_5466 | glycine [cytosol] + leucine [extracellular] <=> glycine [extracellular] + leucine [cytosol] | several | - | SLC7A5 | 14770309, 14770310
HMR_5467 | glycine [cytosol] + proline [extracellular] <=> glycine [extracellular] + proline [cytosol] | several | - | SLC7A5 | 14770309, 14770310
HMR_5469 | glycine [cytosol] + valine [extracellular] <=> glycine [extracellular] + valine [cytosol] | several | - | SLC7A5 | 14770309, 14770310
HMR_5470 | glycine [cytosol] + threonine [extracellular] <=> glycine [extracellular] + threonine [cytosol] | several | - | SLC7A5 or SLC7A10 or SLC3A2 | 14770309, 14770310
HMR_5471 | glycine [cytosol] + homoserine [extracellular] <=> glycine [extracellular] + homoserine [cytosol] | several | - | SLC7A5 | 14770309, 14770310
HMR_5472 | glycine [cytosol] + isoleucine [extracellular] <=> glycine [extracellular] + isoleucine [cytosol] | several | - | SLC7A5 | 14770309, 14770310
HMR_5588 | glutamine [cytosol] + glycine [extracellular] + Na+ [extracellular] => glutamine [extracellular] + glycine [cytosol] + Na+ [cytosol] | several | - | SLC7A6 or SLC7A5 | 14770309, 14770310
HMR_5493 | glutamine [cytosol] + leucine [extracellular] <=> glutamine [extracellular] + leucine [cytosol] | several | - | SLC7A5 | 14770309, 14770310
HMR_5494 | glutamine [cytosol] + proline [extracellular] <=> glutamine [extracellular] + proline [cytosol] | several | - | SLC7A5 | 14770309, 14770310
HMR_5496 | glutamine [cytosol] + valine [extracellular] <=> glutamine [extracellular] + valine [cytosol] | several | - | SLC7A5 | 14770309, 14770310
HMR_5497 | glutamine [cytosol] + threonine [extracellular] <=> glutamine [extracellular] + threonine [cytosol] | several | - | SLC7A5 or SLC7A10 or SLC3A2 | 14770309, 14770310
HMR_5498 | glutamine [cytosol] + homoserine [extracellular] <=> glutamine [extracellular] + homoserine [cytosol] | several | - | SLC7A5 | 14770309, 14770310
HMR_5499 | glutamine [cytosol] + isoleucine [extracellular] <=> glutamine [extracellular] + isoleucine [cytosol] | several | - | SLC7A5 | 14770309, 14770310
HMR_5617 | glutamine [extracellular] + glycine [cytosol] + Na+ [extracellular] => glutamine [cytosol] + glycine [extracellular] + Na+ [cytosol] | several | - | SLC7A6 or SLC7A5 | 14770309, 14770310
HMR_5634 | glutamine [cytosol] + Na+ [extracellular] + serine [extracellular] => glutamine [extracellular] + Na+ [cytosol] + serine [cytosol] | several | - | SLC7A6 or SLC1A5 | 14770309, 14770310
HMR_5619 | glutamine [extracellular] + Na+ [extracellular] + serine [cytosol] => glutamine [cytosol] + Na+ [cytosol] + serine [extracellular] | several | - | SLC7A6 or SLC1A5 | 14770309, 14770310
HMR_5649 | glutamine [cytosol] + methionine [extracellular] + Na+ [extracellular] => glutamine [extracellular] + methionine [cytosol] + Na+ [cytosol] | several | - | SLC7A6 or SLC7A5 | 14770309, 14770310
HMR_5620 | glutamine [extracellular] + methionine [cytosol] + Na+ [extracellular] => glutamine [cytosol] + methionine [extracellular] + Na+ [cytosol] | several | - | SLC7A6 or SLC7A5 | 14770309, 14770310
HMR_5664 | glutamine [cytosol] + Na+ [extracellular] + tryptophan [extracellular] => glutamine [extracellular] + Na+ [cytosol] + tryptophan [cytosol] | several | - | SLC7A6 or SLC7A5 | 14770309, 14770310
HMR_5621 | glutamine [extracellular] + Na+ [extracellular] + tryptophan [cytosol] => glutamine [cytosol] + Na+ [cytosol] + tryptophan [extracellular] | several | - | SLC7A6 or SLC7A5 | 14770309, 14770310
HMR_5679 | glutamine [cytosol] + Na+ [extracellular] + phenylalanine [extracellular] => glutamine [extracellular] + Na+ [cytosol] + phenylalanine [cytosol] | several | - | SLC7A6 | 14770309, 14770310
HMR_5622 | glutamine [extracellular] + Na+ [extracellular] + phenylalanine [cytosol] => glutamine [cytosol] + Na+ [cytosol] + phenylalanine [extracellular] | several | - | SLC7A6 or SLC7A5 | 14770309, 14770310
HMR_5694 | glutamine [cytosol] + Na+ [extracellular] + tyrosine [extracellular] => glutamine [extracellular] + Na+ [cytosol] + tyrosine [cytosol] | several | - | SLC7A6 | 14770309, 14770310
HMR_5623 | glutamine [extracellular] + Na+ [extracellular] + tyrosine [cytosol] => glutamine [cytosol] + Na+ [cytosol] + tyrosine [extracellular] | several | - | SLC7A6 or SLC7A5 | 14770309, 14770310
HMR_5709 | cysteine [extracellular] + glutamine [cytosol] + Na+ [extracellular] => cysteine [cytosol] + glutamine [extracellular] + Na+ [cytosol] | several | - | SLC7A6 or SLC1A5 or SLC1A4 | 14770309, 14770310
HMR_5553 | cysteine [cytosol] + valine [extracellular] <=> cysteine [extracellular] + valine [cytosol] | several | - | SLC7A5 | 14770309, 14770310
HMR_5554 | cysteine [cytosol] + threonine [extracellular] <=> cysteine [extracellular] + threonine [cytosol] | several | - | SLC7A5 | 14770309, 14770310
HMR_5555 | cysteine [cytosol] + homoserine [extracellular] <=> cysteine [extracellular] + homoserine [cytosol] | several | - | SLC7A5 | 14770309, 14770310
HMR_5556 | cysteine [cytosol] + isoleucine [extracellular] <=> cysteine [extracellular] + isoleucine [cytosol] | several | - | SLC7A5 | 14770309, 14770310
HMR_5707 | cysteine [extracellular] + glycine [cytosol] + Na+ [extracellular] => cysteine [cytosol] + glycine [extracellular] + Na+ [cytosol] | several | - | SLC7A6 | 14770309, 14770310
HMR_5594 | cysteine [cytosol] + glycine [extracellular] + Na+ [extracellular] => cysteine [extracellular] + glycine [cytosol] + Na+ [cytosol] | several | - | SLC7A6 or SLC7A5 | 14770309, 14770310
HMR_5710 | cysteine [extracellular] + Na+ [extracellular] + serine [cytosol] => cysteine [cytosol] + Na+ [cytosol] + serine [extracellular] | several | - | SLC7A6 or SLC1A5 or SLC1A4 | 14770309, 14770310
HMR_5624 | cysteine [cytosol] + glutamine [extracellular] + Na+ [extracellular] => cysteine [extracellular] + glutamine [cytosol] + Na+ [cytosol] | several | - | SLC7A6 or SLC1A5 | 14770309, 14770310
HMR_5711 | cysteine [extracellular] + methionine [cytosol] + Na+ [extracellular] => cysteine [cytosol] + methionine [extracellular] + Na+ [cytosol] | several | - | SLC7A6 | 14770309, 14770310
HMR_5639 | cysteine [cytosol] + Na+ [extracellular] + serine [extracellular] => cysteine [extracellular] + Na+ [cytosol] + serine [cytosol] | several | - | SLC7A6 or SLC1A5 or SLC1A4 | 14770309, 14770310
HMR_5712 | cysteine [extracellular] + Na+ [extracellular] + tryptophan [cytosol] => cysteine [cytosol] + Na+ [cytosol] + tryptophan [extracellular] | several | - | SLC7A6 | 14770309, 14770310
HMR_5654 | cysteine [cytosol] + methionine [extracellular] + Na+ [extracellular] => cysteine [extracellular] + methionine [cytosol] + Na+ [cytosol] | several | - | SLC7A6 or SLC7A5 | 14770309, 14770310
HMR_5713 | cysteine [extracellular] + Na+ [extracellular] + phenylalanine [cytosol] => cysteine [cytosol] + Na+ [cytosol] + phenylalanine [extracellular] | several | - | SLC7A6 | 14770309, 14770310
HMR_5669 | cysteine [cytosol] + Na+ [extracellular] + tryptophan [extracellular] => cysteine [extracellular] + Na+ [cytosol] + tryptophan [cytosol] | several | - | SLC7A6 or SLC7A5 | 14770309, 14770310
HMR_5714 | cysteine [extracellular] + Na+ [extracellular] + tyrosine [cytosol] => cysteine [cytosol] + Na+ [cytosol] + tyrosine [extracellular] | several | - | SLC7A6 | 14770309, 14770310
HMR_5684 | cysteine [cytosol] + Na+ [extracellular] + phenylalanine [extracellular] => cysteine [extracellular] + Na+ [cytosol] + phenylalanine [cytosol] | several | - | SLC7A6 | 14770309, 14770310
HMR_5715 | cysteine [extracellular] + leucine [cytosol] + Na+ [extracellular] => cysteine [cytosol] + leucine [extracellular] + Na+ [cytosol] | several | - | SLC7A6 | 14770309, 14770310
HMR_5699 | cysteine [cytosol] + Na+ [extracellular] + tyrosine [extracellular] => cysteine [extracellular] + Na+ [cytosol] + tyrosine [cytosol] | several | - | SLC7A6 | 14770309, 14770310
HMR_5716 | cysteine [extracellular] + Na+ [extracellular] + proline [cytosol] => cysteine [cytosol] + Na+ [cytosol] + proline [extracellular] | several | - | SLC7A6 | 14770309, 14770310
HMR_5730 | cysteine [cytosol] + leucine [extracellular] + Na+ [extracellular] => cysteine [extracellular] + leucine [cytosol] + Na+ [cytosol] | several | - | SLC7A6 | 14770309, 14770310
HMR_5718 | cysteine [extracellular] + Na+ [extracellular] + valine [cytosol] => cysteine [cytosol] + Na+ [cytosol] + valine [extracellular] | several | - | SLC7A6 | 14770309, 14770310
HMR_5745 | cysteine [cytosol] + Na+ [extracellular] + proline [extracellular] => cysteine [extracellular] + Na+ [cytosol] + proline [cytosol] | several | - | SLC7A6 | 14770309, 14770310
HMR_5719 | cysteine [extracellular] + Na+ [extracellular] + threonine [cytosol] => cysteine [cytosol] + Na+ [cytosol] + threonine [extracellular] | several | - | SLC7A6 or SLC1A5 or SLC1A4 or SLC7A11 | 14770309, 14770310
HMR_5775 | cysteine [cytosol] + Na+ [extracellular] + valine [extracellular] => cysteine [extracellular] + Na+ [cytosol] + valine [cytosol] | several | - | SLC7A6 | 14770309, 14770310
HMR_5720 | cysteine [extracellular] + homoserine [cytosol] + Na+ [extracellular] => cysteine [cytosol] + homoserine [extracellular] + Na+ [cytosol] | several | - | SLC7A6 | 14770309, 14770310
HMR_5790 | cysteine [cytosol] + Na+ [extracellular] + threonine [extracellular] => cysteine [extracellular] + Na+ [cytosol] + threonine [cytosol] | several | - | SLC7A6 or SLC1A5 or SLC1A4 | 14770309, 14770310
HMR_5721 | cysteine [extracellular] + isoleucine [cytosol] + Na+ [extracellular] => cysteine [cytosol] + isoleucine [extracellular] + Na+ [cytosol] | several | - | SLC7A6 | 14770309, 14770310
HMR_5805 | cysteine [cytosol] + homoserine [extracellular] + Na+ [extracellular] => cysteine [extracellular] + homoserine [cytosol] + Na+ [cytosol] | several | - | SLC7A6 | 14770309, 14770310
HMR_5867 | cysteine [extracellular] + lysine [cytosol] + Na+ [extracellular] => cysteine [cytosol] + lysine [extracellular] + Na+ [cytosol] | several | - | SLC7A6 | 14770309, 14770310
HMR_5820 | cysteine [cytosol] + isoleucine [extracellular] + Na+ [extracellular] => cysteine [extracellular] + isoleucine [cytosol] + Na+ [cytosol] | several | - | SLC7A6 | 14770309, 14770310
HMR_5869 | cysteine [extracellular] + Na+ [extracellular] + ornithine [cytosol] => cysteine [cytosol] + Na+ [cytosol] + ornithine [extracellular] | several | - | SLC7A6 | 14770309, 14770310
HMR_5915 | cysteine [cytosol] + lysine [extracellular] => cysteine [extracellular] + lysine [cytosol] | several | - | SLC7A9 and SLC7A6 and SLC3A1 | 14770309, 14770310
HMR_5870 | cysteine [extracellular] + histidine [cytosol] + Na+ [extracellular] => cysteine [cytosol] + histidine [extracellular] + Na+ [cytosol] | several | - | SLC7A6 | 14770309, 14770310
HMR_5947 | cysteine [cytosol] + ornithine [extracellular] => cysteine [extracellular] + ornithine [cytosol] | several | - | SLC7A9 and SLC7A6 and SLC3A1 | 14770309, 14770310
HMR_6377 | cysteine [extracellular] + Na+ [extracellular] => cysteine [cytosol] + Na+ [cytosol] | several | - | SLC6A15 or SLC1A5 or SLC1A4 or SLC38A4 or SLC6A19 or SLC6A14 | 12845534, 10823827, 11452978, 15632147
HMR_5963 | cysteine [cytosol] + histidine [extracellular] => cysteine [extracellular] + histidine [cytosol] | several | - | SLC7A9 and SLC7A6 and SLC3A1 | 14770309, 14770310
HMR_9599 | chloride [extracellular] + cysteine [extracellular] + 2 Na+ [extracellular] => chloride [cytosol] + cysteine [cytosol] + 2 Na+ [cytosol] | several | - | SLC6A9 or SLC6A14 | -
HMR_5121 | cysteine [cytosol] => cysteine [mitochondria] | several | - | - | 911815, 12930836, 16288981
Transport of L-Cysteine with Symport of Sodium And Antiport of Proton by Snat5 Transporter | cysteine [extracellular] + H+ [cytosol] + Na+ [extracellular] <=> cysteine [cytosol] + H+ [extracellular] + Na+ [cytosol] | several | - | SLC38A5 | 12845534, 18195088
Cysteine Transport by B0At3 | chloride [extracellular] + cysteine [extracellular] + Na+ [extracellular] => chloride [cytosol] + cysteine [cytosol] + Na+ [cytosol] | several | - | CLTRN and SLC6A18 | -
HMR_5840 | glutamine [extracellular] + histidine [cytosol] + Na+ [extracellular] => glutamine [cytosol] + histidine [extracellular] + Na+ [cytosol] | several | - | SLC7A6 | 14770309, 14770310
HMR_5724 | glutamine [cytosol] + leucine [extracellular] + Na+ [extracellular] => glutamine [extracellular] + leucine [cytosol] + Na+ [cytosol] | several | - | SLC7A6 | 14770309, 14770310
HMR_5625 | glutamine [extracellular] + leucine [cytosol] + Na+ [extracellular] => glutamine [cytosol] + leucine [extracellular] + Na+ [cytosol] | several | - | SLC7A6 or SLC7A5 | 14770309, 14770310
HMR_5739 | glutamine [cytosol] + Na+ [extracellular] + proline [extracellular] => glutamine [extracellular] + Na+ [cytosol] + proline [cytosol] | several | - | SLC7A6 | 14770309, 14770310
HMR_5626 | glutamine [extracellular] + Na+ [extracellular] + proline [cytosol] => glutamine [cytosol] + Na+ [cytosol] + proline [extracellular] | several | - | SLC7A6 or SLC7A5 | 14770309, 14770310
HMR_5769 | glutamine [cytosol] + Na+ [extracellular] + valine [extracellular] => glutamine [extracellular] + Na+ [cytosol] + valine [cytosol] | several | - | SLC7A6 | 14770309, 14770310
HMR_5628 | glutamine [extracellular] + Na+ [extracellular] + valine [cytosol] => glutamine [cytosol] + Na+ [cytosol] + valine [extracellular] | several | - | SLC7A6 or SLC7A5 | 14770309, 14770310
HMR_5784 | glutamine [cytosol] + Na+ [extracellular] + threonine [extracellular] => glutamine [extracellular] + Na+ [cytosol] + threonine [cytosol] | several | - | SLC7A6 or SLC1A5 | 14770309, 14770310
HMR_5629 | glutamine [extracellular] + Na+ [extracellular] + threonine [cytosol] => glutamine [cytosol] + Na+ [cytosol] + threonine [extracellular] | several | - | SLC7A6 or SLC1A5 | 14770309, 14770310
HMR_5799 | glutamine [cytosol] + homoserine [extracellular] + Na+ [extracellular] => glutamine [extracellular] + homoserine [cytosol] + Na+ [cytosol] | several | - | SLC7A6 | 14770309, 14770310
HMR_5630 | glutamine [extracellular] + homoserine [cytosol] + Na+ [extracellular] => glutamine [cytosol] + homoserine [extracellular] + Na+ [cytosol] | several | - | SLC7A6 or SLC7A5 | 14770309, 14770310
HMR_5814 | glutamine [cytosol] + isoleucine [extracellular] + Na+ [extracellular] => glutamine [extracellular] + isoleucine [cytosol] + Na+ [cytosol] | several | - | SLC7A6 | 14770309, 14770310
HMR_5631 | glutamine [extracellular] + isoleucine [cytosol] + Na+ [extracellular] => glutamine [cytosol] + isoleucine [extracellular] + Na+ [cytosol] | several | - | SLC7A6 or SLC7A5 | 14770309, 14770310
HMR_5909 | glutamine [cytosol] + lysine [extracellular] => glutamine [extracellular] + lysine [cytosol] | several | - | SLC7A9 and SLC7A6 and SLC3A1 | 14770309, 14770310
HMR_5837 | glutamine [extracellular] + lysine [cytosol] + Na+ [extracellular] => glutamine [cytosol] + lysine [extracellular] + Na+ [cytosol] | several | - | SLC7A6 | 14770309, 14770310
HMR_5941 | glutamine [cytosol] + ornithine [extracellular] => glutamine [extracellular] + ornithine [cytosol] | several | - | SLC7A9 and SLC7A6 and SLC3A1 | 14770309, 14770310
HMR_5839 | glutamine [extracellular] + Na+ [extracellular] + ornithine [cytosol] => glutamine [cytosol] + Na+ [cytosol] + ornithine [extracellular] | several | - | SLC7A6 | 14770309, 14770310
HMR_5957 | glutamine [cytosol] + histidine [extracellular] => glutamine [extracellular] + histidine [cytosol] | several | - | SLC7A9 and SLC7A6 and SLC3A1 | 14770309, 14770310
HMR_6380 | glutamine [extracellular] + H+ [cytosol] + Na+ [extracellular] => glutamine [cytosol] + H+ [extracellular] + Na+ [cytosol] | several | - | SLC38A5 or SLC38A1 or SLC38A2 or SLC38A4 or SLC6A14 | 12845534
HMR_7643 | D-alanine [cytosol] + glutamine [extracellular] <=> D-alanine [extracellular] + glutamine [cytosol] | several | - | SLC7A10 and SLC3A2 | -
HMR_7644 | D-alanine [cytosol] + glycine [extracellular] <=> D-alanine [extracellular] + glycine [cytosol] | several | - | SLC7A10 and SLC3A2 | -
HMR_7645 | D-alanine [extracellular] + H+ [extracellular] => D-alanine [cytosol] + H+ [cytosol] | several | - | SLC36A1 | -
HMR_7646 | D-alanine [cytosol] => D-alanine [peroxisome] | several | - | SLC36A1 | -
HMR_8688 | D-alanine [cytosol] + H+ [cytosol] <=> D-alanine [lysosome] + H+ [lysosome] | several | - | SLC36A1 | -
HMR_9190 | D-alanine [extracellular] => D-alanine [cytosol] | several | - | SLC7A10 and SLC3A2 | -
HMR_5632 | glycine [cytosol] + Na+ [extracellular] + serine [extracellular] => glycine [extracellular] + Na+ [cytosol] + serine [cytosol] | several | - | SLC7A6 or SLC7A5 | 14770309, 14770310
HMR_5589 | glycine [extracellular] + Na+ [extracellular] + serine [cytosol] => glycine [cytosol] + Na+ [cytosol] + serine [extracellular] | several | - | SLC7A6 or SLC7A5 | 14770309, 14770310
HMR_5647 | glycine [cytosol] + methionine [extracellular] + Na+ [extracellular] => glycine [extracellular] + methionine [cytosol] + Na+ [cytosol] | several | - | SLC7A6 or SLC7A5 | 14770309, 14770310
HMR_5590 | glycine [extracellular] + methionine [cytosol] + Na+ [extracellular] => glycine [cytosol] + methionine [extracellular] + Na+ [cytosol] | several | - | SLC7A6 or SLC7A5 | 14770309, 14770310
HMR_5662 | glycine [cytosol] + Na+ [extracellular] + tryptophan [extracellular] => glycine [extracellular] + Na+ [cytosol] + tryptophan [cytosol] | several | - | SLC7A6 or SLC7A5 | 14770309, 14770310
HMR_5591 | glycine [extracellular] + Na+ [extracellular] + tryptophan [cytosol] => glycine [cytosol] + Na+ [cytosol] + tryptophan [extracellular] | several | - | SLC7A6 or SLC7A5 | 14770309, 14770310
HMR_5677 | glycine [cytosol] + Na+ [extracellular] + phenylalanine [extracellular] => glycine [extracellular] + Na+ [cytosol] + phenylalanine [cytosol] | several | - | SLC7A6 | 14770309, 14770310
HMR_5592 | glycine [extracellular] + Na+ [extracellular] + phenylalanine [cytosol] => glycine [cytosol] + Na+ [cytosol] + phenylalanine [extracellular] | several | - | SLC7A6 or SLC7A5 | 14770309, 14770310
HMR_5692 | glycine [cytosol] + Na+ [extracellular] + tyrosine [extracellular] => glycine [extracellular] + Na+ [cytosol] + tyrosine [cytosol] | several | - | SLC7A6 | 14770309, 14770310
HMR_5593 | glycine [extracellular] + Na+ [extracellular] + tyrosine [cytosol] => glycine [cytosol] + Na+ [cytosol] + tyrosine [extracellular] | several | - | SLC7A6 or SLC7A5 | 14770309, 14770310
HMR_5722 | glycine [cytosol] + leucine [extracellular] + Na+ [extracellular] => glycine [extracellular] + leucine [cytosol] + Na+ [cytosol] | several | - | SLC7A6 | 14770309, 14770310
HMR_5595 | glycine [extracellular] + leucine [cytosol] + Na+ [extracellular] => glycine [cytosol] + leucine [extracellular] + Na+ [cytosol] | several | - | SLC7A6 or SLC7A5 | 14770309, 14770310
HMR_5737 | glycine [cytosol] + Na+ [extracellular] + proline [extracellular] => glycine [extracellular] + Na+ [cytosol] + proline [cytosol] | several | - | SLC7A6 | 14770309, 14770310
HMR_5596 | glycine [extracellular] + Na+ [extracellular] + proline [cytosol] => glycine [cytosol] + Na+ [cytosol] + proline [extracellular] | several | - | SLC7A6 or SLC7A5 | 14770309, 14770310
HMR_5767 | glycine [cytosol] + Na+ [extracellular] + valine [extracellular] => glycine [extracellular] + Na+ [cytosol] + valine [cytosol] | several | - | SLC7A6 | 14770309, 14770310
HMR_5598 | glycine [extracellular] + Na+ [extracellular] + valine [cytosol] => glycine [cytosol] + Na+ [cytosol] + valine [extracellular] | several | - | SLC7A6 or SLC7A5 | 14770309, 14770310
HMR_5782 | glycine [cytosol] + Na+ [extracellular] + threonine [extracellular] => glycine [extracellular] + Na+ [cytosol] + threonine [cytosol] | several | - | SLC7A6 | 14770309, 14770310
HMR_5599 | glycine [extracellular] + Na+ [extracellular] + threonine [cytosol] => glycine [cytosol] + Na+ [cytosol] + threonine [extracellular] | several | - | SLC7A6 or SLC7A5 | 14770309, 14770310
HMR_5797 | glycine [cytosol] + homoserine [extracellular] + Na+ [extracellular] => glycine [extracellular] + homoserine [cytosol] + Na+ [cytosol] | several | - | SLC7A6 | 14770309, 14770310
HMR_5600 | glycine [extracellular] + homoserine [cytosol] + Na+ [extracellular] => glycine [cytosol] + homoserine [extracellular] + Na+ [cytosol] | several | - | SLC7A6 or SLC7A5 | 14770309, 14770310
HMR_5812 | glycine [cytosol] + isoleucine [extracellular] + Na+ [extracellular] => glycine [extracellular] + isoleucine [cytosol] + Na+ [cytosol] | several | - | SLC7A6 | 14770309, 14770310
HMR_5601 | glycine [extracellular] + isoleucine [cytosol] + Na+ [extracellular] => glycine [cytosol] + isoleucine [extracellular] + Na+ [cytosol] | several | - | SLC7A6 or SLC7A5 | 14770309, 14770310
HMR_5907 | glycine [cytosol] + lysine [extracellular] => glycine [extracellular] + lysine [cytosol] | several | - | SLC7A9 and SLC7A6 and SLC3A1 | 14770309, 14770310
HMR_5827 | glycine [extracellular] + lysine [cytosol] + Na+ [extracellular] => glycine [cytosol] + lysine [extracellular] + Na+ [cytosol] | several | - | SLC7A6 | 14770309, 14770310
HMR_5939 | glycine [cytosol] + ornithine [extracellular] => glycine [extracellular] + ornithine [cytosol] | several | - | SLC7A9 and SLC7A6 and SLC3A1 | 14770309, 14770310
HMR_5829 | glycine [extracellular] + Na+ [extracellular] + ornithine [cytosol] => glycine [cytosol] + Na+ [cytosol] + ornithine [extracellular] | several | - | SLC7A6 | 14770309, 14770310
HMR_5955 | glycine [cytosol] + histidine [extracellular] => glycine [extracellular] + histidine [cytosol] | several | - | SLC7A9 and SLC7A6 and SLC3A1 | 14770309, 14770310
HMR_6371 | glycine [extracellular] + H+ [extracellular] => glycine [cytosol] + H+ [cytosol] | several | - | SLC36A1 or SLC36A4 or SLC36A3 or SLC36A2 | 12748860
HMR_7737 | ATP [cytosol] + 3 glycine [cytosol] + H2O [cytosol] => ADP [cytosol] + 3 glycine [extracellular] + H+ [cytosol] + Pi [cytosol] | several | - | SLC32A1 | -
HMR_8734 | D-serine [cytosol] + glycine [extracellular] <=> D-serine [extracellular] + glycine [cytosol] | several | - | SLC7A10 and SLC3A2 | -
HMR_8733 | D-serine [cytosol] + glutamine [extracellular] <=> D-serine [extracellular] + glutamine [cytosol] | several | - | SLC7A10 and SLC3A2 | -
HMR 9191 | D-serine [extracellular] => D-serine [cytosol] | several | - | SLC7A10 and SLC3A2 | -
HMR_5101 | glutamine [cytosol] + H+ [inner mitochondria] => glutamine [mitochondria] + H+ [mitochondria] | several | - | - | 11004451, 2015813
HMR_5102 | glutamine [mitochondria] + H+ [inner mitochondria] => glutamine [cytosol] + H+ [mitochondria] | several | - | - | -
L-Glutamine Transport via Electroneutral Transporter | glutamine [cytosol] => glutamine [mitochondria] | several | - | - | -
HMR_5124 | glycine [cytosol] <=> glycine [mitochondria] | several | - | - | -
HMR_3848 | glycine [cytosol] <=> glycine [peroxisome] | several | - | - | -
Transport of Glycine   via Proton Symport, Reversible, Lysosomal | glycine [lysosome] + H+ [lysosome] <=> glycine [cytosol] + H+ [cytosol] | several | 2.7.1.31 | SLC36A1 | 11390972, 11959859
Secretion of Glycine  via Secretory Vesicle (ATP Driven) | ATP [cytosol] + glycine [cytosol] + H2O [cytosol] => ADP [cytosol] + glycine [extracellular] + H+ [cytosol] + Pi [cytosol] | several | - | SLC32A1 | 12750892, 15383652
HMR_9606 | glycine [extracellular] + H+ [cytosol] + Na+ [extracellular] => glycine [cytosol] + H+ [extracellular] + Na+ [cytosol] | several | - | SLC38A5 | -
Hydrolysis of Glycylycine for Uptake | H2O + Glycyl-Glycine <=> 2 glycine | cytosol | - | CNDP2 or CNDP1 | 6993048, 4919261, 20178671, 12473676
Hydrolysis of Glycylsarcosine for Uptake | H2O + Glycylsarcosine <=> glycine + sarcosine | cytosol | - | TPP1 | 6746633, 4778946, 7171621, 3293467
Hydrolysis of Glycylproline | H2O + L-Prolinylglycine <=> glycine + proline | cytosol | - | PEPD | 15552267
Hydrolysis of Leucylglycine | H2O + Leucyl-Glycine <=> glycine + leucine | cytosol | 3.4.11.1 | - | -
Hydrolysis of Glycylleucine | H2O + Glycylleucine <=> glycine + leucine | cytosol | 3.4.11.2 | DPEP1 or CNDP2 | 4074331, 964683
Hydrolysis of Prolylglycine | H2O + Glycylproline <=> glycine + proline | cytosol | 3.4.13.18 | PEPD | 14580160, 2317925, 18340504
HMR_5087 | proline [cytosol] => proline [extracellular] | several | - | SLC7A2 or SLC7A8 or SLC7A5 or SLC36A1 or SLC7A1 or SLC43A1 or SLC7A7 or SLC7A3 or SLC43A2 | 12930836, 16288981, 911815, 10049700, 10574970, 11389679, 11557028, 11564694, 12824232, 14574404
HMR_5322 | Na+ [extracellular] + proline [extracellular] => Na+ [cytosol] + proline [cytosol] | several | - | SLC6A7 or SLC6A15 or SLC38A1 or SLC38A2 or SLC38A4 or SLC6A20 | 12845534, 10823827, 11452978, 15632147
HMR_5506 | proline [cytosol] + serine [extracellular] <=> proline [extracellular] + serine [cytosol] | several | - | SLC7A5 | 14770309, 14770310
HMR_5517 | methionine [cytosol] + proline [extracellular] <=> methionine [extracellular] + proline [cytosol] | several | - | SLC7A5 | 14770309, 14770310
HMR_5500 | methionine [cytosol] + serine [extracellular] <=> methionine [extracellular] + serine [cytosol] | several | - | SLC7A5 | 14770309, 14770310
HMR_5512 | methionine [cytosol] + tryptophan [extracellular] <=> methionine [extracellular] + tryptophan [cytosol] | several | - | SLC7A5 | 14770309, 14770310
HMR_5513 | methionine [cytosol] + phenylalanine [extracellular] <=> methionine [extracellular] + phenylalanine [cytosol] | several | - | SLC7A5 | 14770309, 14770310
HMR_5514 | methionine [cytosol] + tyrosine [extracellular] <=> methionine [extracellular] + tyrosine [cytosol] | several | - | SLC7A5 | 14770309, 14770310
HMR_5516 | leucine [cytosol] + methionine [extracellular] <=> leucine [extracellular] + methionine [cytosol] | several | - | SLC7A5 and SLC3A2 | 14770309, 14770310
HMR_5085 | leucine [cytosol] <=> leucine [extracellular] | several | - | (SLC7A8 and SLC3A2) or SLC7A2 or SLC7A5 or SLC36A1 or SLC7A1 or SLC43A1 or SLC7A7 or SLC7A3 or SLC43A2 | 12930836, 16288981, 911815, 10049700, 10574970, 11389679, 11557028, 11564694, 12824232, 14574404
HMR_5315 | leucine [extracellular] + Na+ [extracellular] => leucine [cytosol] + Na+ [cytosol] | several | - | SLC7A2 or SLC6A15 or SLC38A1 or SLC38A2 or SLC38A4 or SLC7A1 or SLC7A3 or SLC3A2 or SLC6A19 or SLC6A14 | 12930836, 17322374
HMR_5505 | leucine [cytosol] + serine [extracellular] <=> leucine [extracellular] + serine [cytosol] | several | - | SLC7A5 | 14770309, 14770310
HMR_5526 | leucine [cytosol] + tryptophan [extracellular] <=> leucine [extracellular] + tryptophan [cytosol] | several | - | SLC7A5 | 14770309, 14770310
HMR_5535 | leucine [cytosol] + phenylalanine [extracellular] <=> leucine [extracellular] + phenylalanine [cytosol] | several | - | SLC7A5 or ABCA1 | 14770309, 14770310
HMR_5543 | leucine [cytosol] + tyrosine [extracellular] <=> leucine [extracellular] + tyrosine [cytosol] | several | - | SLC7A5 | 14770309, 14770310
HMR_5557 | leucine [cytosol] + proline [extracellular] <=> leucine [extracellular] + proline [cytosol] | several | - | SLC7A5 | 14770309, 14770310
HMR_5559 | leucine [cytosol] + valine [extracellular] <=> leucine [extracellular] + valine [cytosol] | several | - | SLC7A5 | 14770309, 14770310
HMR_5560 | leucine [cytosol] + threonine [extracellular] <=> leucine [extracellular] + threonine [cytosol] | several | - | SLC7A5 | 14770309, 14770310
HMR_5561 | homoserine [cytosol] + leucine [extracellular] <=> homoserine [extracellular] + leucine [cytosol] | several | - | SLC7A5 | 14770309, 14770310
HMR_5441 | homoserine [cytosol] <=> homoserine [extracellular] | several | - | SLC43A1 | 12930836, 16288981, 911815, 10049700, 10574970, 11389679, 11557028, 11564694, 12824232, 14574404
HMR_5510 | homoserine [cytosol] + serine [extracellular] <=> homoserine [extracellular] + serine [cytosol] | several | - | SLC7A5 | 14770309, 14770310
HMR_5521 | homoserine [cytosol] + methionine [extracellular] <=> homoserine [extracellular] + methionine [cytosol] | several | - | SLC7A5 | 14770309, 14770310
HMR_5531 | homoserine [cytosol] + tryptophan [extracellular] <=> homoserine [extracellular] + tryptophan [cytosol] | several | - | SLC7A5 or ABCA1 | 14770309, 14770310
HMR_5540 | homoserine [cytosol] + phenylalanine [extracellular] <=> homoserine [extracellular] + phenylalanine [cytosol] | several | - | SLC7A5 or ABCA1 | 14770309, 14770310
HMR_5548 | homoserine [cytosol] + tyrosine [extracellular] <=> homoserine [extracellular] + tyrosine [cytosol] | several | - | SLC7A5 | 14770309, 14770310
HMR_5566 | homoserine [cytosol] + proline [extracellular] <=> homoserine [extracellular] + proline [cytosol] | several | - | SLC7A5 | 14770309, 14770310
HMR_5573 | homoserine [cytosol] + valine [extracellular] <=> homoserine [extracellular] + valine [cytosol] | several | - | SLC7A5 | 14770309, 14770310
HMR_5575 | homoserine [cytosol] + threonine [extracellular] <=> homoserine [extracellular] + threonine [cytosol] | several | - | SLC7A5 | 14770309, 14770310
HMR_5577 | homoserine [cytosol] + isoleucine [extracellular] <=> homoserine [extracellular] + isoleucine [cytosol] | several | - | SLC7A5 | 14770309, 14770310
HMR_5800 | homoserine [extracellular] + Na+ [extracellular] + serine [cytosol] => homoserine [cytosol] + Na+ [cytosol] + serine [extracellular] | several | - | SLC7A6 | 14770309, 14770310
HMR_5645 | homoserine [cytosol] + Na+ [extracellular] + serine [extracellular] => homoserine [extracellular] + Na+ [cytosol] + serine [cytosol] | several | - | SLC7A6 or SLC7A5 | 14770309, 14770310
HMR_5801 | homoserine [extracellular] + methionine [cytosol] + Na+ [extracellular] => homoserine [cytosol] + methionine [extracellular] + Na+ [cytosol] | several | - | SLC7A6 | 14770309, 14770310
HMR_5660 | homoserine [cytosol] + methionine [extracellular] + Na+ [extracellular] => homoserine [extracellular] + methionine [cytosol] + Na+ [cytosol] | several | - | SLC7A6 or SLC7A5 | 14770309, 14770310
HMR_5802 | homoserine [extracellular] + Na+ [extracellular] + tryptophan [cytosol] => homoserine [cytosol] + Na+ [cytosol] + tryptophan [extracellular] | several | - | SLC7A6 | 14770309, 14770310
HMR_5675 | homoserine [cytosol] + Na+ [extracellular] + tryptophan [extracellular] => homoserine [extracellular] + Na+ [cytosol] + tryptophan [cytosol] | several | - | SLC7A6 or SLC7A5 | 14770309, 14770310
HMR_5803 | homoserine [extracellular] + Na+ [extracellular] + phenylalanine [cytosol] => homoserine [cytosol] + Na+ [cytosol] + phenylalanine [extracellular] | several | - | SLC7A6 | 14770309, 14770310
HMR_5690 | homoserine [cytosol] + Na+ [extracellular] + phenylalanine [extracellular] => homoserine [extracellular] + Na+ [cytosol] + phenylalanine [cytosol] | several | - | SLC7A6 | 14770309, 14770310